One subsystem of P3_A9 (Mvgnu/glyclact), a genome-scale metabolic model of an organism or community that the file does not name: 4 reactions and 3 genes.
The model file names no subsystems; reactions are grouped by the subsystem or pathway that their identifiers have in BiGG, VMH, KEGG or MetaCyc, so a group may be only a fragment of its pathway.

- H2O + Thiamin monophosphate => Phosphate + Thiamin in the cytosol. Thiamin phosphatase (EC 3.1.3.2), no gene assigned. MetaNetX MNXR138861.
- ATP + Thiamin => AMP + H+ + Thiamine diphosphate in the cytosol. Thiamine diphosphokinase (EC 2.7.6.2), encoded by IEIDKBMP_02591. MetaNetX MNXR138867.
- H2O + Thiamin => 4-Amino-5-hydroxymethyl-2-methylpyrimidine + 4-Methyl-5-(2-hydroxyethyl)-thiazole + H+ in the cytosol. Thiaminase (EC 3.5.99.2), encoded by IEIDKBMP_00859. MetaNetX MNXR138876.
- L-Cysteine + 1-deoxy-D-xylulose + Oxidized ferredoxin + L-Tyrosine => 4-Hydroxy-benzyl alcohol + 4-Methyl-5-(2-hydroxyethyl)-thiazole + CO2 + Reduced ferredoxin + H2O + 2 H+ + Ammonium + Pyruvate in the cytosol. Thiazole synthesis from xylulose, encoded by IEIDKBMP_02597. MetaNetX MNXR104863.

Subsystem: Thiamine metabolism